Achromobacter xylosoxidans GCA_027529805.1 (cristalzucsd/Achromobacter_xylosoxidans), a genome-scale metabolic model of Achromobacter xylosoxidans: subsystems with one or two reactions
The model file names no subsystems; reactions are grouped by the subsystem or pathway that their identifiers have in BiGG, VMH, KEGG or MetaCyc, so a group may be only a fragment of its pathway.

Butanoate metabolism
- H2O + CO2 <-> H+ + Bicarbonate in the cytoplasm. HCO3 equilibration reaction (EC 4.2.1.1), encoded by G_MCZ8438656__46__1 or G_MCZ8442263__46__1.

Nucleotides and nucleic acids
- O2 + 2 H2O + Urate -> Hydrogen peroxide + CO2 + Allantoin in the cytoplasm. Uricase (EC 1.7.3.3), encoded by G_MCZ8439846__46__1.

ROS Detoxification
- 2 H+ + 2 Superoxide anion -> O2 + Hydrogen peroxide in the cytoplasm. Superoxide dismutase (EC 1.15.1.1), encoded by G_MCZ8442058__46__1 or G_MCZ8442058__46__1 or G_MCZ8437420__46__1 or G_MCZ8438103__46__1.
- 2 Hydrogen peroxide -> O2 + 2 H2O in the cytoplasm. Catalase (EC 1.11.1.21, 1.11.1.6), encoded by G_MCZ8437789__46__1 or G_MCZ8440402__46__1 or G_MCZ8440402__46__1 or G_MCZ8439604__46__1 or G_MCZ8439604__46__1.

Other Amino Acid Metabolism
- NAD+ + Choline -> H+ + Betaine aldehyde + NADH in the cytoplasm. Choline dehydrogenase (EC 1.1.1.1), encoded by G_MCZ8440160__46__1 or G_MCZ8441576__46__1 or G_MCZ8439644__46__1.

Alternate Carbon
- S-Adenosyl-L-methionine + Trans-Aconitate -> S-Adenosyl-L-homocysteine + E-3-carboxy-2-pentenedioate 6-methyl ester in the cytoplasm. Trans-aconitate methyltransferase (EC 2.1.1.144), encoded by G_MCZ8437869__46__1.
- Trans-Aconitate <-> Cis-Aconitate in the cytoplasm. Aconitate isomerase (spontaneous) (EC 5.3.3.7), spontaneous (no gene).

Biomass and maintenance functions
- ATP + H2O -> H+ + ADP + Phosphate in the cytoplasm. ATP maintenance requirement (EC 3.6.1.5, 3.6.3.34, 3.6.3.20, 3.6.3.53, 3.6.3.8, 3.6.3.32, 3.6.4.12, 3.6.3.48, 3.6.3.40, 3.6.3.9, 3.6.3.23, 3.6.3.22, 3.6.3.54, 3.6.3.1, 3.6.1.8, 3.6.3.29, 3.6.3.17, 3.6.3.50, 3.6.3.39, 3.6.3.19, 3.6.3.4, 3.6.3.35, 3.6.3.16, 3.6.4.4, 3.6.3.37, 3.6.4.8, 3.6.3.31, 3.6.3.6, 3.6.4.5, 3.6.3.52, 3.6.3.2, 3.6.3.14, 3.6.3.51, 3.6.3.25, 3.6.3.38, 3.6.3.33, 3.6.3.43, 3.6.4.10, 3.6.4.13, 3.6.3.3, 3.6.3.10, 3.6.3.24, 3.6.3.44, 3.6.3.15, 3.6.3.5, 3.6.1.3, 3.6.1.15, 3.6.4.2, 3.6.4.3, 3.6.3.42, 3.6.3.11, 3.6.3.28, 3.6.3.30, 3.6.4.1, 3.6.4.11, 3.6.3.47, 3.6.4.6, 3.6.3.36, 3.6.3.21, 3.6.3.12, 3.6.3.18, 3.6.3.26, 3.6.3.27, 3.6.3.7, 3.6.4.9, 3.6.4.7, 3.6.3.46, 3.6.3.41, 3.6.3.49), no gene assigned.
- ATP + H2O -> H+ + ADP + Phosphate in the cytoplasm. Nucleoside-triphosphatase (ATP) (EC 3.6.1.5, 3.6.3.34, 3.6.3.20, 3.6.3.53, 3.6.3.8, 3.6.3.32, 3.6.4.12, 3.6.3.48, 3.6.3.40, 3.6.3.9, 3.6.3.23, 3.6.3.22, 3.6.3.54, 3.6.3.1, 3.6.1.8, 3.6.3.29, 3.6.3.17, 3.6.3.50, 3.6.3.39, 3.6.3.19, 3.6.3.4, 3.6.3.35, 3.6.3.16, 3.6.4.4, 3.6.3.37, 3.6.4.8, 3.6.3.31, 3.6.3.6, 3.6.4.5, 3.6.3.52, 3.6.3.2, 3.6.3.14, 3.6.3.51, 3.6.3.25, 3.6.3.38, 3.6.3.33, 3.6.3.43, 3.6.4.10, 3.6.4.13, 3.6.3.3, 3.6.3.10, 3.6.3.24, 3.6.3.44, 3.6.3.15, 3.6.3.5, 3.6.1.3, 3.6.1.15, 3.6.4.2, 3.6.4.3, 3.6.3.42, 3.6.3.11, 3.6.3.28, 3.6.3.30, 3.6.4.1, 3.6.4.11, 3.6.3.47, 3.6.4.6, 3.6.3.36, 3.6.3.21, 3.6.3.12, 3.6.3.18, 3.6.3.26, 3.6.3.27, 3.6.3.7, 3.6.4.9, 3.6.4.7, 3.6.3.46, 3.6.3.41, 3.6.3.49), encoded by G_MCZ8439744__46__1 or G_MCZ8436757__46__1.

Selenoamino acid metabolism
- ATP + H2O + Selenide -> Phosphate + AMP + Selenophosphate in the cytoplasm. Selenophosphate synthase (EC 2.7.9.3), encoded by G_MCZ8438376__46__1.

Cofactor and Prosthetic Group Metabolism
- Hydrogen peroxide + Reduced thioredoxin -> Oxidized thioredoxin + 2 H2O in the cytoplasm. Hydrogen peroxide reductase (thioredoxin) (EC 1.11.1.15, 1.11.1.16), encoded by (G_MCZ8440144__46__1 and G_MCZ8440143__46__1) or G_MCZ8440803__46__1 or G_MCZ8439444__46__1 or G_MCZ8439342__46__1 or G_MCZ8437392__46__1 or G_MCZ8439358__46__1.

Iron uptake and metabolism
- 2 Flavodoxin semi oxidized + NADPH -> 2 Flavodoxin reduced + H+ + NADP+ in the cytoplasm. Flavodoxin reductase (NADPH), encoded by G_MCZ8440111__46__1.

Benzoate degradation
- 3-Oxoadipyl-CoA + CoA -> Acetyl-CoA + Succinyl-CoA in the cytoplasm. 3-oxoadipyl-CoA thiolase (EC 2.3.1.16, 2.3.1.174), encoded by G_MCZ8440588__46__1 or G_MCZ8439060__46__1 or G_MCZ8442069__46__1 or G_MCZ8436974__46__1 or G_MCZ8437587__46__1 or G_MCZ8437850__46__1 or G_MCZ8437613__46__1 or G_MCZ8437609__46__1 or G_MCZ8441047__46__1 or G_MCZ8437417__46__1.

Terpenoid backbone biosynthesis
- Hydroxymethylglutaryl CoA -> Acetyl-CoA + Acetoacetate in the cytoplasm. Hydroxymethylglutaryl-CoA lyase (EC 4.1.3.4), encoded by G_MCZ8439910__46__1.

Sulfite metabolism
- Hydrogen cyanide + Thiosulfate -> Thiocyanate + H+ + Sulfite in the cytoplasm. Cyanide sulfurtransferase (EC 2.8.1.1), encoded by G_MCZ8440877__46__1.

Riboflavin metabolism
- H2O + FMN -> Phosphate + Riboflavin in the cytoplasm. Acid phosphatase (FMN) (EC 3.1.3.102, 3.1.3.2), encoded by G_MCZ8442361__46__1.

Alternate Carbon and Nitrogen source, Amines and Polyamines Metabolism
- NADP+ + H2O + Betaine aldehyde -> 2 H+ + Glycine betaine + NADPH in the cytoplasm. Betaine-aldehyde dehydrogenase (EC 1.2.1.8), encoded by G_MCZ8442458__46__1.

Glycine, serine and threonine metabolism
- NAD+ + H2O + Betaine aldehyde -> 2 H+ + Glycine betaine + NADH in the cytoplasm. Betaine-aldehyde dehydrogenase (EC 1.2.1.8), encoded by G_MCZ8442458__46__1.

Glutathione metabolism
- 2 Reduced glutathione + Hydrogen peroxide -> 2 H2O + Oxidized glutathione in the cytoplasm. Glutathione peridoxase (EC 1.11.1.9), encoded by G_MCZ8439444__46__1.